AGORA 1.03 Bacteroides faecis MAJ27: Reactions with no subsystem
Organism: Bacteroides faecis MAJ27
11 reactions and 31 genes.

1. ATP synthase (four protons for one ATP) (ATPS4)
   ADP [cytosol] + 4 proton [extracellular space] + hydrogenphosphate [cytosol] → ATP [cytosol] + Water [cytosol] + 3 proton [cytosol]
   Genes: (1077285.3.peg.3352 and 1077285.3.peg.3353 and 1077285.3.peg.3354 and 1077285.3.peg.3355 and 1077285.3.peg.3356 and 1077285.3.peg.3357 and 1077285.3.peg.3359 and 1077285.3.peg.3360) or (1077285.3.peg.3730 and 1077285.3.peg.3731 and 1077285.3.peg.3732 and 1077285.3.peg.3733 and 1077285.3.peg.3734 and 1077285.3.peg.3735 and 1077285.3.peg.3736)

2. cytochrome oxidase bd (ubiquinol-8: 2 protons) (CYTBD)
   2 proton [cytosol] + 0.5 O2 [cytosol] + Ubiquinol-8 [cytosol] → Water [cytosol] + 2 proton [extracellular space] + Ubiquinone-8 [cytosol]
   Genes: 1077285.3.peg.2896 and 1077285.3.peg.2897

3. hydrogen:ferredoxin oxidoreductase (HYD4)
   Reduced ferredoxin → Oxidized ferredoxin + Hydrogen  (cytosol)

4. hydrogenase (ubiquinone-8: 2 protons) (HYD1)
   Hydrogen [cytosol] + 2 proton [cytosol] + Ubiquinone-8 [cytosol] → 2 proton [extracellular space] + Ubiquinol-8 [cytosol]
   Genes: unknown genes and g.23927.CDS.2446 and unknown genes

5. NADH dehydrogenase (ubiquinone-8 ) (NADH5)
   proton + Nicotinamide adenine dinucleotide - reduced + Ubiquinone-8 → Nicotinamide adenine dinucleotide + Ubiquinol-8  (cytosol)
   Genes: g.23927.CDS.4477 or g.23927.CDS.543

6. NADH dehydrogenase (ubiquinone-8 & 3.5 protons) (NADH6), EC 1.6.5.3
   4.5 proton [cytosol] + Nicotinamide adenine dinucleotide - reduced [cytosol] + Ubiquinone-8 [cytosol] → 3.5 proton [extracellular space] + Nicotinamide adenine dinucleotide [cytosol] + Ubiquinol-8 [cytosol]
   Genes: g.23927.CDS.1527 and g.23927.CDS.1281 and g.23927.CDS.1561 and g.23927.CDS.1220 and g.23927.CDS.1428 and g.23927.CDS.1866 and unknown gene and g.23927.CDS.1428 and unknown gene and g.23927.CDS.1422 and g.23927.CDS.1506 and g.23927.CDS.1542 and unknown gene and g.23927.CDS.1345

7. NADH dehydrogenase (demethylmenaquinone-8 & 0 protons) (NADH9)
   2-Demethylmenaquinone 8 + proton + Nicotinamide adenine dinucleotide - reduced → 2-Demethylmenaquinol 8 + Nicotinamide adenine dinucleotide  (cytosol)
   Genes: g.23927.CDS.4477 or g.23927.CDS.543

8. Cytochrome c nitrite reductase (NTRIR5)
   6 Ferricytochrome c + 2 Water + Ammonium ⇌ 6 Ferrocytochrome C + 8 proton + Nitrite  (cytosol)
   Genes: g.23927.CDS.3129

9. cytochrome oxidase bd (menaquinol-8: 2 protons) (CYTBD2)
   2 proton [cytosol] + Menaquinol 8 [cytosol] + 0.5 O2 [cytosol] → Water [cytosol] + 2 proton [extracellular space] + Menaquinone 8 [cytosol]
   Genes: 1077285.3.peg.2896 and 1077285.3.peg.2897

10. NADH dehydrogenase (menaquinone-8 & 0 protons) (NADH10)
   proton + Menaquinone 8 + Nicotinamide adenine dinucleotide - reduced → Menaquinol 8 + Nicotinamide adenine dinucleotide  (cytosol)
   Genes: g.23927.CDS.4477 or g.23927.CDS.543

11. biomass290
   0.0030965 10-Formyltetrahydrofolate + 0.0030965 2-Demethylmenaquinone 8 + 0.0030965 5-Methyltetrahydrofolate + 0.0030965 acyl carrier protein + 0.025011 Peptidoglycan polymer (n subunits) + 0.0030965 Adenosylcobalamin + 0.42793 L-alanine + 0.0030965 S-Adenosyl-L-methionine + 0.2467 L-argininium(1+) + 0.20083 L-asparagine + 0.20083 L-aspartate(1-) + 40.1102 ATP + 0.0030965 calcium(2+) + 0.0030965 Chloride + 0.010648 cardiolipin (tetraoctadecanoyl, n-C18:0) + 0.010648 cardiolipin (14-methyl-hexadecanoyl, anteiso-C17) + 0.010648 cardiolipin (15-methyl-hexadecanoyl, iso-C17) + 0.0030965 Coenzyme A + 0.0030965 Co2+ + 0.025011 core oligosaccharide lipid A + 0.084104 CTP + 0.0030965 Cu2+ + 0.076146 L-cysteine + 0.018447 dATP + 0.013597 dCTP + 0.013597 dGTP + DNA replication + 0.018447 dTTP + 0.0030965 Flavin adenine dinucleotide oxidized + 0.0030965 Fe2+ + 0.0030965 Fe3+ + 0.21909 L-glutamine + 0.21909 L-glutamate(1-) + 0.50987 Glycine + 0.0030965 Reduced glutathione + 0.13541 GTP + 35.5403 Water + 0.079264 L-histidine + 0.2418 L-isoleucine + 0.0030965 potassium + 0.37539 L-leucine + 0.28544 L-lysinium(1+) + 0.1278 L-methionine + 0.0030965 magnesium + 0.0030965 Mn2+ + 0.0030965 Menaquinone 8 + 0.0030965 Nicotinamide adenine dinucleotide + 0.0030965 Nicotinamide adenine dinucleotide phosphate + 0.010648 phosphatidylethanolamine (dioctadecanoyl, n-C18:0) + 0.010648 Phosphatidylethanolamine (14-methyl-hexadecanoyl, anteiso-C17) + 0.010648 Phosphatidylethanolamine (15-methyl-hexadecanoyl, iso-C17) + 0.010648 Phosphatidylglycerol (dioctadecanoyl, n-C18:0) + 0.010648 Phosphatidylglycerol (14-methyl-hexadecanoyl, anteiso-C17) + 0.010648 Phosphatidylglycerol (15-methyl-hexadecanoyl, iso-C17) + 0.15452 L-phenylalanine + 0.0030965 Protoheme + 0.18435 L-proline + Protein biosynthesis + 0.0030965 Putrescine + 0.0030965 Pyridoxal 5-phosphate + 0.0030965 Ubiquinone-8 + 0.0030965 Riboflavin + RNA transcription + 0.17946 L-serine + 0.0030965 Siroheme + 0.0030965 sulfate + 0.0030965 Spermidine + 0.0030965 5,6,7,8-Tetrahydrofolate + 0.0030965 Thiamine diphosphate + 0.21107 L-threonine + 0.047202 L-tryptophan + 0.12068 L-tyrosine + 0.025011 Undecaprenyl diphosphate + 0.090832 UTP + 0.35223 L-valine + 0.0030965 Zinc → 0.025011 Peptidoglycan polymer (n-1 subunits) + 40 ADP + 0.0030965 apoprotein + Produced biomass + 0.0030965 Cobinamide + 0.0030965 5,6-Dimethylbenzimidazole + 40 proton + 39.9969 hydrogenphosphate + 0.48461 Diphosphate  (cytosol)

Genes: 1077285.3.peg.3352, 1077285.3.peg.3353, 1077285.3.peg.3354, 1077285.3.peg.3355, 1077285.3.peg.3356, 1077285.3.peg.3357, 1077285.3.peg.3359, 1077285.3.peg.3360, 1077285.3.peg.3730, 1077285.3.peg.3731, 1077285.3.peg.3732, 1077285.3.peg.3733, 1077285.3.peg.3734, 1077285.3.peg.3735, 1077285.3.peg.3736, 1077285.3.peg.2896, 1077285.3.peg.2897, g.23927.CDS.2446, g.23927.CDS.4477, g.23927.CDS.543, g.23927.CDS.1527, g.23927.CDS.1281, g.23927.CDS.1561, g.23927.CDS.1220, g.23927.CDS.1428, g.23927.CDS.1866, g.23927.CDS.1422, g.23927.CDS.1506, g.23927.CDS.1542, g.23927.CDS.1345, g.23927.CDS.3129